Cell Envelope Biosynthesis in an organism or community that the file does not name
Subsystem of SRR9219888.asm1 (Gibbons-Lab/2021_microbiome_course_data), a genome-scale metabolic model of an organism or community that the file does not name. It holds 53 reactions and 40 genes.
The model file names no subsystems; reactions are grouped by the subsystem or pathway that their identifiers have in BiGG, VMH, KEGG or MetaCyc, so a group may be only a fragment of its pathway.

reaction | equation | compartment | EC | gene rule | PMID
3HAD80: 3-hydroxyacyl-[acyl-carrier-protein] dehydratase (n-C8:0) | (R)-3-Hydroxyoctanoyl-[acyl-carrier protein] -> H2O + Trans-Oct-2-enoyl-[acyl-carrier protein] | cytosol | 2.3.1.-, 2.3.1.85, 2.3.1.86, 4.2.1.58, 4.2.1.59, 4.2.1.61 | k141_106_45 or k141_265_171 | -
EAR80x: Enoyl-[acyl-carrier-protein] reductase (NADH) (n-C8:0) | H+ + NADH + Trans-Oct-2-enoyl-[acyl-carrier protein] -> NAD+ + Octanoyl-ACP (n-C8:0ACP) | cytosol | 2.3.1.- | k141_293_35 | -
FA80ACPHi: Fatty-acyl-ACP hydrolase | H2O + Octanoyl-ACP (n-C8:0ACP) -> Acyl carrier protein + H+ + Octanoate (n-C8:0) | cytosol | 3.1.2.21 | k141_280_11 | -
AACPS2: Acyl-[acyl-carrier-protein] synthetase  (n-C14:1) | Acyl carrier protein + ATP + Tetradecenoate (n-C14:1) -> AMP + Diphosphate + Cis-tetradec-7-enoyl-[acyl-carrier protein] (n-C14:1) | cytosol | 6.2.1.20 | k141_297_37 or (k141_265_50 and k141_297_37) | -
FA141ACPHi: Fatty-acyl-ACP hydrolase | H2O + Cis-tetradec-7-enoyl-[acyl-carrier protein] (n-C14:1) -> Acyl carrier protein + H+ + Tetradecenoate (n-C14:1) | cytosol | 3.1.2.14 | k141_172_22 or k141_280_11 | -
AACPS4: Acyl-[acyl-carrier-protein] synthetase  (n-C16:1) | Acyl carrier protein + ATP + Hexadecenoate (n-C16:1) -> AMP + Cis-hexadec-9-enoyl-[acyl-carrier protein] (n-C16:1) + Diphosphate | cytosol | - | k141_297_37 or (k141_265_50 and k141_297_37) | -
FA161ACPHi: Fatty-acyl-ACP hydrolase | H2O + Cis-hexadec-9-enoyl-[acyl-carrier protein] (n-C16:1) -> Acyl carrier protein + H+ + Hexadecenoate (n-C16:1) | cytosol | 3.1.2.14 | k141_172_22 or k141_280_11 | -
AACPS7: Acyl-[acyl-carrier-protein] synthetase  (n-C12:0) | Acyl carrier protein + ATP + Dodecanoate (n-C12:0) -> AMP + Dodecanoyl-ACP (n-C12:0ACP) + Diphosphate | cytosol | 6.2.1. | k141_297_37 or (k141_265_50 and k141_297_37) | -
FA120ACPHi: Fatty-acyl-ACP hydrolase | Dodecanoyl-ACP (n-C12:0ACP) + H2O -> Acyl carrier protein + Dodecanoate (n-C12:0) + H+ | cytosol | 3.1.2.21 | k141_172_22 or k141_280_11 | -
AACPS9: Acyl-[acyl-carrier-protein] synthetase  (n-C8:0) | Acyl carrier protein + ATP + Octanoate (n-C8:0) -> AMP + Octanoyl-ACP (n-C8:0ACP) + Diphosphate | cytosol | 6.2.1. | k141_297_37 or (k141_265_50 and k141_297_37) | -
EAR80y: Enoyl-[acyl-carrier-protein] reductase (NADPH) (n-C8:0) | H+ + NADPH + Trans-Oct-2-enoyl-[acyl-carrier protein] -> NADP+ + Octanoyl-ACP (n-C8:0ACP) | cytosol | 2.3.1.86 | k141_293_35 | -
ALAALAr: D-alanine-D-alanine ligase (reversible) | 2 D-Alanine + ATP <-> ADP + D-Alanyl-D-alanine + H+ + Phosphate | cytosol | 6.3.2.4 | k141_268_33 or k141_317_20 | -
UGMDDS: UDP-N-acetylmuramoyl-L-alanyl-D-glutamyl-meso-2,6-diaminopimeloyl-D-alanyl-D-alanine synthetase | D-Alanyl-D-alanine + ATP + UDP-N-acetylmuramoyl-L-alanyl-D-gamma-glutamyl-meso-2,6-diaminopimelate -> ADP + H+ + Phosphate + UDP-N-acetylmuramoyl-L-alanyl-D-glutamyl-meso-2,6-diaminopimeloyl-D-alanyl-D-alanine | cytosol | 6.3.2.10 | k141_317_26 | -
PAPPT3: Phospho-N-acetylmuramoyl-pentapeptide-transferase (meso-2,6-diaminopimelate) | Undecaprenyl phosphate + UDP-N-acetylmuramoyl-L-alanyl-D-glutamyl-meso-2,6-diaminopimeloyl-D-alanyl-D-alanine -> Undecaprenyl-diphospho-N-acetylmuramoyl-L-alanyl-D-glutamyl-meso-2,6-diaminopimeloyl-D-alanyl-D-alanine + UMP | cytosol | 2.7.8.13 | k141_317_25 | -
UAGPT3: UDP-N-acetylglucosamine-N-acetylmuramyl-(pentapeptide)pyrophosphoryl-undecaprenol N-acetylglucosamine transferase | UDP-N-acetyl-D-glucosamine + Undecaprenyl-diphospho-N-acetylmuramoyl-L-alanyl-D-glutamyl-meso-2,6-diaminopimeloyl-D-alanyl-D-alanine -> H+ + Undecaprenyl-diphospho-N-acetylmuramoyl-(N-acetylglucosamine)-L-ala-D-glu-meso-2,6-diaminopimeloyl-D-ala-D-ala + UDP | cytosol | 2.4.1.227 | k141_317_22 | -
ETHAAL: Ethanolamine ammonia-lyase | Ethanolamine -> Acetaldehyde + Ammonium | cytosol | 4.3.1.7 | k141_285_38 or (k141_285_37 and k141_285_38) | -
FACOAL100t2pp: Fatty-acid-CoA ligase (decanoate transport via vectoral Co-A coupling) | ATP [cytosol] + CoA [cytosol] + Decanoate (n-C10:0) [periplasm] + H+ [periplasm] -> AMP [cytosol] + Decanoyl-CoA (n-C10:0CoA) [cytosol] + H+ [cytosol] + Diphosphate [cytosol] | several | - | k141_128_76 or k141_59_112 or k141_59_6 | -
FACOAE100: Fatty-acid-CoA thioesterase (decanoate) | Decanoyl-CoA (n-C10:0CoA) + H2O -> CoA + Decanoate (n-C10:0) + H+ | cytosol | 3.1.2.2 | k141_282_9 | -
FACOAL120t2pp: Fatty-acid-CoA ligase (dodecanoate transport via vectoral Co-A coupling) | ATP [cytosol] + CoA [cytosol] + Dodecanoate (n-C12:0) [periplasm] + H+ [periplasm] -> AMP [cytosol] + Dodecanoyl-CoA (n-C12:0CoA) [cytosol] + H+ [cytosol] + Diphosphate [cytosol] | several | - | k141_128_76 or k141_59_112 or k141_59_6 | -
FACOAE120: Fatty-acid-CoA thioesterase (dodecanoate) | Dodecanoyl-CoA (n-C12:0CoA) + H2O -> CoA + Dodecanoate (n-C12:0) + H+ | cytosol | 3.1.2.2 | k141_282_9 | -
FACOAL140t2pp: Fatty-acid-CoA ligase (tetradecanoate transport via vectoral Co-A coupling) | ATP [cytosol] + CoA [cytosol] + H+ [periplasm] + Tetradecanoate (n-C14:0) [periplasm] -> AMP [cytosol] + H+ [cytosol] + Diphosphate [cytosol] + Tetradecanoyl-CoA (n-C14:0CoA) [cytosol] | several | - | k141_128_76 or k141_59_112 or k141_59_6 | -
FACOAE140: Fatty-acid-CoA thioesterase (tetradecanoate) | H2O + Tetradecanoyl-CoA (n-C14:0CoA) -> CoA + H+ + Tetradecanoate (n-C14:0) | cytosol | 3.1.2.2 | k141_282_9 | -
FACOAL141t2pp: Fatty-acid-CoA ligase (tetradecenoate transport via vectoral Co-A coupling) | ATP [cytosol] + CoA [cytosol] + H+ [periplasm] + Tetradecenoate (n-C14:1) [periplasm] -> AMP [cytosol] + H+ [cytosol] + Diphosphate [cytosol] + Tetradecenoyl-CoA (n-C14:1CoA) [cytosol] | several | - | k141_128_76 or k141_59_112 or k141_59_6 | -
FACOAE141: Fatty-acid-CoA thioesterase (tetradecenoate) | H2O + Tetradecenoyl-CoA (n-C14:1CoA) -> CoA + H+ + Tetradecenoate (n-C14:1) | cytosol | - | k141_282_9 | -
FACOAL160t2pp: Fatty-acid-CoA ligase (hexadecanoate transport via vectoral Co-A coupling) | ATP [cytosol] + CoA [cytosol] + H+ [periplasm] + Hexadecanoate (n-C16:0) [periplasm] -> AMP [cytosol] + H+ [cytosol] + Palmitoyl-CoA (n-C16:0CoA) [cytosol] + Diphosphate [cytosol] | several | - | k141_128_76 or k141_59_112 or k141_59_6 | -
FACOAE160: Fatty-acid-CoA thioesterase (hexadecanoate) | H2O + Palmitoyl-CoA (n-C16:0CoA) -> CoA + H+ + Hexadecanoate (n-C16:0) | cytosol | 3.1.2.2, 3.1.2.22 | k141_282_9 | -
FACOAL161t2pp: Fatty-acid-CoA ligase (hexadecenoate transport via vectoral Co-A coupling) | ATP [cytosol] + CoA [cytosol] + H+ [periplasm] + Hexadecenoate (n-C16:1) [periplasm] -> AMP [cytosol] + H+ [cytosol] + Hexadecenoyl-CoA (n-C16:1CoA) [cytosol] + Diphosphate [cytosol] | several | - | k141_128_76 or k141_59_112 or k141_59_6 | -
FACOAE161: Fatty-acid-CoA thioesterase (hexadecenoate) | H2O + Hexadecenoyl-CoA (n-C16:1CoA) -> CoA + H+ + Hexadecenoate (n-C16:1) | cytosol | - | k141_282_9 | -
FACOAL180t2pp: Fatty-acid-CoA ligase (octadecanoate transport via vectoral Co-A coupling) | ATP [cytosol] + CoA [cytosol] + H+ [periplasm] + Octadecanoate (n-C18:0) [periplasm] -> AMP [cytosol] + H+ [cytosol] + Diphosphate [cytosol] + Stearoyl-CoA (n-C18:0CoA) [cytosol] | several | - | k141_128_76 or k141_59_112 or k141_59_6 | -
FACOAE180: Fatty-acid-CoA thioesterase (octadecanoate) | H2O + Stearoyl-CoA (n-C18:0CoA) -> CoA + H+ + Octadecanoate (n-C18:0) | cytosol | 3.1.2.2 | k141_282_9 | -
FACOAL181t2pp: Fatty-acid-CoA ligase (octadecenoate transport via vectoral Co-A coupling) | ATP [cytosol] + CoA [cytosol] + H+ [periplasm] + Octadecenoate (n-C18:1) [periplasm] -> AMP [cytosol] + H+ [cytosol] + Octadecenoyl-CoA (n-C18:1CoA) [cytosol] + Diphosphate [cytosol] | several | - | k141_128_76 or k141_59_112 or k141_59_6 | -
FACOAE181: Fatty-acid-CoA thioesterase (octadecenoate) | H2O + Octadecenoyl-CoA (n-C18:1CoA) -> CoA + H+ + Octadecenoate (n-C18:1) | cytosol | - | k141_282_9 | -
FACOAL60t2pp: Fatty-acid-CoA ligase (hexanoate transport via vectoral Co-A coupling) | ATP [cytosol] + CoA [cytosol] + H+ [periplasm] + Hexanoate (n-C6:0) [periplasm] -> AMP [cytosol] + H+ [cytosol] + Hexanoyl-CoA (n-C6:0CoA) [cytosol] + Diphosphate [cytosol] | several | - | k141_128_76 or k141_59_112 or k141_59_6 | -
FACOAE60: Fatty-acid-CoA thioesterase (hexanoate) | H2O + Hexanoyl-CoA (n-C6:0CoA) -> CoA + H+ + Hexanoate (n-C6:0) | cytosol | - | k141_282_9 | -
FACOAL80t2pp: Fatty-acid-CoA ligase (octanoate transport via vectoral Co-A coupling) | ATP [cytosol] + CoA [cytosol] + H+ [periplasm] + Octanoate (n-C8:0) [periplasm] -> AMP [cytosol] + H+ [cytosol] + Octanoyl-CoA (n-C8:0CoA) [cytosol] + Diphosphate [cytosol] | several | - | k141_128_76 or k141_59_112 or k141_59_6 | -
FACOAE80: Fatty-acid-CoA thioesterase (octanoate) | H2O + Octanoyl-CoA (n-C8:0CoA) -> CoA + H+ + Octanoate (n-C8:0) | cytosol | - | k141_282_9 | -
G1PACT: Glucosamine-1-phosphate N-acetyltransferase | Acetyl-CoA + D-Glucosamine 1-phosphate -> N-Acetyl-D-glucosamine 1-phosphate + CoA + H+ | cytosol | 2.3.1.157, 2.3.1.4 | k141_25_17 | -
UAGDP: UDP-N-acetylglucosamine diphosphorylase | N-Acetyl-D-glucosamine 1-phosphate + H+ + UTP -> Diphosphate + UDP-N-acetyl-D-glucosamine | cytosol | 2.7.7.23 | k141_25_17 | -
UAGCVT: UDP-N-acetylglucosamine 1-carboxyvinyltransferase | Phosphoenolpyruvate + UDP-N-acetyl-D-glucosamine -> Phosphate + UDP-N-acetyl-3-O-(1-carboxyvinyl)-D-glucosamine | cytosol | 2.5.1.7 | k141_81_34 | -
UAPGR: UDP-N-acetylenolpyruvoylglucosamine reductase | H+ + NADPH + UDP-N-acetyl-3-O-(1-carboxyvinyl)-D-glucosamine -> NADP+ + UDP-N-acetylmuramate | cytosol | 1.3.1.98 | k141_14_1 or k141_40_46 | -
UAMAS: UDP-N-acetylmuramoyl-L-alanine synthetase | L-Alanine + ATP + UDP-N-acetylmuramate -> ADP + H+ + Phosphate + UDP-N-acetylmuramoyl-L-alanine | cytosol | 6.3.2.8 | k141_253_19 or k141_317_21 | -
UAMAGS: UDP-N-acetylmuramoyl-L-alanyl-D-glutamate synthetase | ATP + D-Glutamate + UDP-N-acetylmuramoyl-L-alanine -> ADP + H+ + Phosphate + UDP-N-acetylmuramoyl-L-alanyl-D-glutamate | cytosol | 6.3.2.9 | k141_317_24 | -
UAAGDS: UDP-N-acetylmuramoyl-L-alanyl-D-glutamyl-meso-2,6-diaminopimelate synthetase | Meso-2,6-Diaminoheptanedioate + ATP + UDP-N-acetylmuramoyl-L-alanyl-D-glutamate -> ADP + H+ + Phosphate + UDP-N-acetylmuramoyl-L-alanyl-D-gamma-glutamyl-meso-2,6-diaminopimelate | cytosol | 6.3.2.13 | k141_317_27 | -
GALUi: UTP-glucose-1-phosphate uridylyltransferase (irreversible) | D-Glucose 1-phosphate + H+ + UTP -> Diphosphate + UDPglucose | cytosol | 2.7.7.64, 2.7.7.9 | k141_218_53 or k141_79_3 or (k141_218_50 and k141_79_3) | -
GF6PTA: Glutamine-fructose-6-phosphate transaminase | D-Fructose 6-phosphate + L-Glutamine -> D-Glucosamine 6-phosphate + L-Glutamate | cytosol | 2.6.1.16 | k141_25_18 | -
PGAMT: Phosphoglucosamine mutase | D-Glucosamine 1-phosphate <-> D-Glucosamine 6-phosphate | cytosol | 5.4.2.10 | k141_81_47 | -
GLUR: Glutamate racemase | D-Glutamate <-> L-Glutamate | cytosol | 5.1.1.3 | k141_20_74 | -
MI1PP: Myo-inositol 1-phosphatase | H2O + 1D-myo-Inositol 1-phosphate -> Myo-Inositol + Phosphate | cytosol | 3.1.3.25 | k141_24_18 or k141_305_12 | -
UDCPDP: Undecaprenyl-diphosphatase | H2O + Undecaprenyl diphosphate -> H+ + Phosphate + Undecaprenyl phosphate | cytosol | - | k141_225_36 or k141_293_24 or k141_55_22 | -
UDCPDPex: Undecaprenyl-diphosphatase (periplasm) | H2O + Undecaprenyl diphosphate -> H+ + Phosphate + Undecaprenyl phosphate | extracellular space | - | k141_55_22 | -
GDPMNH: GDP-mannose mannosyl hydrolase | GDP-D-mannose + H2O -> GDP + H+ + D-Mannose | cytosol | - | k141_218_41 | -
GDPMNP: GDP-mannose phyrophosphatase | GDP-D-mannose + H2O -> GMP + 2 H+ + D-Mannose 1-phosphate | cytosol | 3.6.1.-, 3.6.1.21 | k141_132_8 | -
MAN1PT2: Mannose-1-phosphate guanylyltransferase (GDP) | GDP + H+ + D-Mannose 1-phosphate -> GDP-D-mannose + Phosphate | cytosol | 2.7.7.22 | k141_218_43 or k141_218_53 | -

Genes: k141_106_45, k141_265_171, k141_297_37, k141_265_50, k141_268_33, k141_317_20, k141_293_35, k141_285_38, k141_285_37, k141_172_22, k141_280_11, k141_282_9, k141_128_76, k141_59_112, k141_59_6, k141_25_17, k141_218_53, k141_79_3, k141_218_50, k141_218_41, k141_132_8, k141_25_18, k141_20_74, k141_218_43, k141_24_18, k141_305_12, k141_317_25, k141_81_47, k141_317_27, k141_81_34, k141_317_22, k141_317_24, k141_253_19, k141_317_21, k141_14_1, k141_40_46, k141_225_36, k141_293_24, k141_55_22, k141_317_26